997890.6 (emmamglass/ProbioticsAndWomensHealth): Folate biosynthesis
Organism: Bacteroides uniformis CL03T12C37
17 reactions and 19 genes.
The model file names no subsystems; reactions are grouped by the subsystem or pathway that their identifiers have in BiGG, VMH, KEGG or MetaCyc, so a group may be only a fragment of its pathway.
Gene identifiers with a prefix, such as bun:Bun01g_00870, appear to be sequence matches in KEGG and can belong to other species.

reaction | equation | compartment | EC | gene rule | PMID
rxn00302_c: Gtp 8,9-Hydrolase | H2O + GTP → Formamidopyrimidine nucleoside triphosphate + H+ | cytosol | 3.5.4.16 | bun:Bun01g_00870 or wsu:WS2117 or hmr:Hipma_1247 | -
rxn03419_c: Formamidopyrimidine Nucleoside Triphosphate Amidohydrolase | H2O + Formamidopyrimidine nucleoside triphosphate ⇌ 2,5-Diaminopyrimidine nucleoside triphosphate + Formate + H+ | cytosol | 3.5.4.16 | bun:Bun01g_00870 or wsu:WS2117 or hmr:Hipma_1247 | -
rxn03421_c: 2,5-Diaminopyrimidine Nucleoside Triphosphate Mutase | 2,5-Diaminopyrimidine nucleoside triphosphate ⇌ 2,5-Diamino-6-(5'-triphosphoryl-3',4'-trihydroxy-2'-oxopentyl)- amino-4-oxopyrimidine | cytosol | 3.5.4.16 | bun:Bun01g_00870 or wsu:WS2117 or hmr:Hipma_1247 | -
rxn03174_c: 2-Amino-4-Hydroxy-6-(Erythro-1,2,3-Trihydroxypropyl) Dihydropteridine Triphosphate Hydrolase | 2,5-Diamino-6-(5'-triphosphoryl-3',4'-trihydroxy-2'-oxopentyl)- amino-4-oxopyrimidine → H2O + 7,8-Dihydroneopterin 3'-triphosphate | cytosol | 3.5.4.16 | bun:Bun01g_00870 or wsu:WS2117 or hmr:Hipma_1247 | -
rxn03167_c: 2-Amino-4-Hydroxy-6-(Erythro-1,2,3-Trihydroxypropyl) Dihydropteridine Triphosphate Phosphohydrolase (Alkaline Optimum) | 7,8-Dihydroneopterin 3'-triphosphate + 3 H2O → Dihydroneopterin + 3 Phosphate + 2 H+ | cytosol | 3.1.3.1 | llm:llmg_1854 or bhf:C3V43_11030 or bun:Bun01g_00700 or bun:Bun01g_03380 | -
rxn30368_c: Dihydroneopterin Aldolase | Dihydroneopterin ⇌ Glycolaldehyde + 6-hydroxymethyl dihydropterin | cytosol | 4.1.2.25 | bun:Bun01g_00050 | -
rxn30396_c: 2-amino-4-hydroxy-6-hydroxymethyldihydropteridine diphosphokinase | 6-hydroxymethyl dihydropterin + ATP ⇌ 2-Amino-4-hydroxy-6-hydroxymethyl-7-8-dihydropteridinediphosphate + AMP + 2 H+ | cytosol | 2.7.6.3 | bun:Bun01g_27060 or bun:Bun01g_07610 | -
rxn30380_c: (2-amino-4-hydroxy-7,8-dihydropteridin-6-yl)methyl-diphosphate:4-aminobenzoate 2-amino-4-hydroxydihydropteridine-6-methenyltransferase | ABEE + 2-Amino-4-hydroxy-6-hydroxymethyl-7-8-dihydropteridinediphosphate → Dihydropteroate + PPi | cytosol | 2.5.1.15 | bun:Bun01g_03480 | -
rxn30369_c: 2-Amino-4-hydroxy-6-hydroxymethyl-7,8-dihydropteridine:4- | ABEE + 6-hydroxymethyl dihydropterin ⇌ H2O + Dihydropteroate | cytosol | 2.5.1.15 | bun:Bun01g_03480 | -
rxn19488_c: 7,8-dihydrofolate synthetase | ATP + L-Glutamate + Dihydropteroate → ADP + Phosphate + H+ + Dihydrofolate | cytosol | 6.3.2.12, 6.3.2.17 | bun:Bun01g_31260 | -
rxn02986_c: 2-Amino-4-Hydroxy-6-(Erythro-1,2,3-Trihydroxypropyl) Dihydropteridine Triphosphate Lyase | 7,8-Dihydroneopterin 3'-triphosphate ⇌ 6-Pyruvoyltetrahydropterin + Triphosphate | cytosol | 4.2.3.12 | bun:Bun01g_19740 | -
rxn16806_c: 7,8-Dihydroneopterin 3'-Triphosphate Acetaldehyde-Lyase (6-Carboxy-5,6,7,8-Tetrahydropterin And Triphosphate-Forming) | H2O + 7,8-Dihydroneopterin 3'-triphosphate ⇌ 2-amino-4-oxo-3,4,5,6,7,8-hexahydropteridine-6-carboxylate + H+ + Acetaldehyde + Triphosphate | cytosol | 4.1.2.50 | bun:Bun01g_19740 | -
rxn24829_c: Molybdenum Cofactor Biosynthesis Protein 1 | H2O + GTP → 8-amino-2,12,12-trihydroxy-4,4a,5a,6,9,10,11,11a,12,12a-decahydro-[1,3,2]dioxaphosphinino[4',5':5,6]pyrano[3,2-g]pteridine 2-oxide + PPi + H+ | cytosol | 4.1.99.18 | lfu:HR49_09875 or mtuh:I917_06110 | -
rxn20499_c: Aminodeoxychorismate Synthase | L-Glutamine + Chorismate ⇌ L-Glutamate + ADC | cytosol | 2.6.1.85 | bun:Bun01g_15060 | -
rxn10543_c: Tetrahydromethanopterin:Alpha-L-Glutamate Ligase (Adp-Forming) | ATP + L-Glutamate + H4MPT → tetrahydrosarcinapterin + ADP + Phosphate + H+ | cytosol | 6.3.2.33 | vdi:Vdis_2361 | -
rxn19071_c: Aminodeoxychorismate Lyase | ADC → ABEE + Pyruvate + H+ | cytosol | 4.1.3.38 | bun:Bun01g_15050 | -
rxn16824_c: 7-carboxy-7-carbaguanine:ammonia ligase (ADP-forming) | 2-amino-4-oxo-4,7-dihydro-3H-pyrrolo[2,3-d]pyrimidine-5-carboxylate + ATP + NH3 → 7-Cyano-7-deazaguanine + H2O + ADP + Phosphate + H+ | cytosol | 6.3.4.20 | bun:Bun01g_31740 | -